# Nucleotide metabolism - Tenacibaculum retecalamus
KEGG pathway trt01232
Organism: Tenacibaculum retecalamus (Prokaryotes > Bacteria > Bacteroidota > Tenacibaculum)
Genes are placed on KEGG's reference pathway by orthology. The organism may not use every step.
Only part of this genome's gene assignments is listed here.
Class: Pathway map

[Deoxyribonucleotide biosynthesis, ADP/GDP/CDP/UDP => dATP/dGTP/dCTP/dUTP (module M00053, complete in this genome)]
(1) ADP => dADP. dADP + Thioredoxin disulfide + H2O <=> Thioredoxin + ADP (R02017, EC 1.17.4.1). Catalysed by ribonucleoside-diphosphate reductase alpha chain: PG912_13455; ribonucleoside-diphosphate reductase beta chain: PG912_13460.
(2) dADP <=> dATP. ATP + dADP <=> ADP + dATP (R01137, EC 2.7.4.6). Catalysed by nucleoside-diphosphate kinase: PG912_04120.
(3) New starting compound: GDP => dGDP. dGDP + Thioredoxin disulfide + H2O <=> GDP + Thioredoxin (R02019, EC 1.17.4.1). Catalysed by ribonucleoside-diphosphate reductase alpha chain: PG912_13455; ribonucleoside-diphosphate reductase beta chain: PG912_13460.
(4) dGDP <=> dGTP. ATP + dGDP <=> ADP + dGTP (R01857, EC 2.7.4.6). Catalysed by nucleoside-diphosphate kinase: PG912_04120.
(5) New starting compound: CDP => dCDP. dCDP + Thioredoxin disulfide + H2O <=> Thioredoxin + CDP (R02024, EC 1.17.4.1). Catalysed by ribonucleoside-diphosphate reductase alpha chain: PG912_13455; ribonucleoside-diphosphate reductase beta chain: PG912_13460.
(6) dCDP <=> dCTP. ATP + dCDP <=> ADP + dCTP (R02326, EC 2.7.4.6). Catalysed by nucleoside-diphosphate kinase: PG912_04120.
(7) New starting compound: UDP <=> dUDP. dUDP + Thioredoxin disulfide + H2O <=> Thioredoxin + UDP (R02018, EC 1.17.4.1). Catalysed by ribonucleoside-diphosphate reductase alpha chain: PG912_13455; ribonucleoside-diphosphate reductase beta chain: PG912_13460.
(8) dUDP <=> dUTP. ATP + dUDP <=> ADP + dUTP (R02331, EC 2.7.4.6). Catalysed by nucleoside-diphosphate kinase: PG912_04120.

[Guanine ribonucleotide biosynthesis, IMP => GDP,GTP (module M00050, complete in this genome)]
(1) IMP => Xanthosine 5'-phosphate. IMP + NAD+ + H2O <=> Xanthosine 5'-phosphate + NADH + H+ (R01130, EC 1.1.1.205). Catalysed by IMP dehydrogenase: guaB (PG912_07620).
(2) Xanthosine 5'-phosphate => GMP. ATP + Xanthosine 5'-phosphate + Ammonia <=> AMP + Diphosphate + GMP (R01230, EC 6.3.5.2). Catalysed by GMP synthase (glutamine-hydrolysing): guaA (PG912_10790). Alternatively: ATP + Xanthosine 5'-phosphate + L-Glutamine + H2O <=> AMP + Diphosphate + GMP + L-Glutamate (R01231, EC 6.3.5.2). Catalysed by GMP synthase (glutamine-hydrolysing): guaA.
(3) GMP <=> GDP. ATP + GMP <=> ADP + GDP (R00332, EC 2.7.4.8). Catalysed by guanylate kinase: gmk (PG912_01635).
(4) GDP <=> GTP. ATP + GDP <=> ADP + GTP (R00330, EC 2.7.4.6). Catalysed by nucleoside-diphosphate kinase: PG912_04120.

[Pyrimidine ribonucleotide biosynthesis, UMP => UDP/UTP,CDP/CTP (module M00052, complete in this genome)]
(1) UMP <=> UDP. ATP + UMP <=> ADP + UDP (R00158, EC 2.7.4.22). Catalysed by uridylate kinase: pyrH (PG912_02020).
(2) UDP <=> UTP. ATP + UDP <=> ADP + UTP (R00156, EC 2.7.4.6). Catalysed by nucleoside-diphosphate kinase: PG912_04120.
(3) UTP => CTP. ATP + UTP + Ammonia <=> ADP + Orthophosphate + CTP (R00571, EC 6.3.4.2). Catalysed by CTP synthase: PG912_08285. Alternatively: ATP + UTP + L-Glutamine + H2O <=> ADP + Orthophosphate + CTP + L-Glutamate (R00573, EC 6.3.4.2). Catalysed by CTP synthase: PG912_08285.
(4) CTP <=> CDP. ATP + CDP <=> ADP + CTP (R00570, EC 2.7.4.6). Catalysed by nucleoside-diphosphate kinase: PG912_04120.

[Pyrimidine deoxyribonucleotide biosynthesis, UDP => dTTP (module M00938, partly present)]
(1) UDP <=> dUDP. Reaction R02018 (PG912_13455, PG912_13460), as in step 7 of module M00053.
(2) dUDP <=> dUTP. Reaction R02331 (PG912_04120), as in step 8 of module M00053.
(3) dUTP => dUMP. dUTP + H2O <=> dUMP + Diphosphate (R02100, EC 3.6.1.23). Catalysed by dUTP diphosphatase: dut (PG912_13595).
(4) dUMP => dTMP. dUMP + 5,10-Methylenetetrahydrofolate <=> Dihydrofolate + dTMP (R02101, EC 2.1.1.45). Catalysed by thymidylate synthase: PG912_11850.
(5) dTMP => dTDP. Reaction R02094.
(6) dTDP <=> dTTP. ATP + dTDP <=> ADP + dTTP (R02093, EC 2.7.4.6). Catalysed by nucleoside-diphosphate kinase: PG912_04120.

[Adenine ribonucleotide biosynthesis, IMP => ADP,ATP (module M00049, partly present)]
(1) IMP => N6-(1,2-Dicarboxyethyl)-AMP. GTP + IMP + L-Aspartate <=> GDP + Orthophosphate + N6-(1,2-Dicarboxyethyl)-AMP (R01135, EC 6.3.4.4). Catalysed by adenylosuccinate synthase: PG912_05700.
(2) N6-(1,2-Dicarboxyethyl)-AMP => AMP. N6-(1,2-Dicarboxyethyl)-AMP <=> Fumarate + AMP (R01083, EC 4.3.2.2). Catalysed by adenylosuccinate lyase: purB (PG912_06535).
(3) AMP <=> ADP. Reaction R00127 or R00333.
(4) ADP <=> ATP. ATP + NDP <=> ADP + Nucleoside triphosphate (R00331, EC 2.7.4.6). Catalysed by nucleoside-diphosphate kinase: PG912_04120.

[Guanine ribonucleotide degradation, GMP => Urate (module M00959, partly present)]
(1) GMP => Guanosine. Reaction R01227.
(2) Guanosine <=> Guanine. Guanosine + Orthophosphate <=> Guanine + alpha-D-Ribose 1-phosphate (R02147, EC 2.4.2.1). Catalysed by purine-nucleoside phosphorylase: PG912_00965; purine-nucleoside phosphorylase: deoD (PG912_10255).
(3) Guanine => Xanthine. Guanine + H2O <=> Xanthine + Ammonia (R01676, EC 3.5.4.3). Catalysed by guanine deaminase: PG912_08315.
(4) Xanthine => Urate. Reaction R02103 or R02107.

[Further reactions]
  Inosine <=> Hypoxanthine. Inosine + Orthophosphate <=> Hypoxanthine + alpha-D-Ribose 1-phosphate (R01863, EC 2.4.2.1). Catalysed by purine-nucleoside phosphorylase: PG912_00965; purine-nucleoside phosphorylase: deoD.
  Adenine => Hypoxanthine. Adenine + H2O <=> Hypoxanthine + Ammonia (R01244, EC 3.5.4.2). Catalysed by adenine deaminase: ade (PG912_02845).
  dGTP => Deoxyguanosine. dGTP + H2O <=> Deoxyguanosine + Triphosphate (R01856, EC 3.1.5.1). Catalysed by dGTPase: PG912_13445.
  Deoxyguanosine <=> Guanine. Deoxyguanosine + Orthophosphate <=> Guanine + 2-Deoxy-D-ribose 1-phosphate (R01969, EC 2.4.2.1). Catalysed by purine-nucleoside phosphorylase: PG912_00965; purine-nucleoside phosphorylase: deoD.
  dGMP <=> dGDP. ATP + dGMP <=> ADP + dGDP (R02090, EC 2.7.4.8). Catalysed by guanylate kinase: gmk.
  Uracil => UMP. UMP + Diphosphate <=> Uracil + 5-Phospho-alpha-D-ribose 1-diphosphate (R00966, EC 2.4.2.9). Catalysed by uracil phosphoribosyltransferase: upp (PG912_13130); pyrimidine operon attenuation protein / uracil phosphoribosyltransferase: pyrR (PG912_05165), PG912_06375.
  Uridine => UMP. ATP + Uridine <=> ADP + UMP (R00964, EC 2.7.1.48). Catalysed by uridine kinase: udk (PG912_10705).
  Uridine => UMP. GTP + Uridine <=> GDP + UMP (R00968, EC 2.7.1.48). Catalysed by uridine kinase: udk.
  Uridine <=> Uracil. Uridine + Orthophosphate <=> Uracil + alpha-D-Ribose 1-phosphate (R01876, EC 2.4.2.3). Catalysed by uridine phosphorylase: PG912_05835.
  Cytidine => CMP. ATP + Cytidine <=> ADP + CMP (R00513, EC 2.7.1.48). Catalysed by uridine kinase: udk.
  CMP <=> CDP. ATP + CMP <=> ADP + CDP (R00512, EC 2.7.4.25). Catalysed by CMP/dCMP kinase: cmk (PG912_08180).
  Cytidine => CMP. GTP + Cytidine <=> GDP + CMP (R00517, EC 2.7.1.48). Catalysed by uridine kinase: udk.
  dCMP => dUMP. dCMP + H2O <=> dUMP + Ammonia (R01663, EC 3.5.4.12). Catalysed by dCMP deaminase: PG912_01680.
  Deoxyuridine => dUMP. ATP + Deoxyuridine <=> ADP + dUMP (R02099, EC 2.7.1.21). Catalysed by thymidine kinase: PG912_12335.
  Deoxycytidine => dCMP. ATP + Deoxycytidine <=> ADP + dCMP (R01666, EC 2.7.1.74). Catalysed by deoxyadenosine/deoxycytidine kinase: PG912_02640.
  dCMP <=> dCDP. ATP + dCMP <=> ADP + dCDP (R01665, EC 2.7.4.25). Catalysed by CMP/dCMP kinase: cmk.
  Thymidine => dTMP. ATP + Thymidine <=> ADP + dTMP (R01567, EC 2.7.1.21). Catalysed by thymidine kinase: PG912_12335.
  Adenosine <=> Adenine. Adenosine + Orthophosphate <=> Adenine + alpha-D-Ribose 1-phosphate (R01561, EC 2.4.2.1). Catalysed by purine-nucleoside phosphorylase: PG912_00965; purine-nucleoside phosphorylase: deoD.
  Xanthosine <=> Xanthine. Xanthosine + Orthophosphate <=> Xanthine + alpha-D-Ribose 1-phosphate (R02297, EC 2.4.2.1). Catalysed by purine-nucleoside phosphorylase: PG912_00965; purine-nucleoside phosphorylase: deoD.
  XTP => Xanthosine 5'-phosphate. XTP + H2O <=> Xanthosine 5'-phosphate + Diphosphate (R02720, EC 3.6.1.66). Catalysed by XTP/dITP diphosphohydrolase: PG912_03945.
  dIDP <=> dITP. ATP + dIDP <=> ADP + dITP (R03530, EC 2.7.4.6). Catalysed by nucleoside-diphosphate kinase: PG912_04120.
  dITP => 2'-Deoxyinosine 5'-phosphate. dITP + H2O <=> 2'-Deoxyinosine 5'-phosphate + Diphosphate (R03531, EC 3.6.1.66). Catalysed by XTP/dITP diphosphohydrolase: PG912_03945.
  Deoxyinosine <=> Hypoxanthine. Deoxyinosine + Orthophosphate <=> Hypoxanthine + 2-Deoxy-D-ribose 1-phosphate (R02748, EC 2.4.2.1). Catalysed by purine-nucleoside phosphorylase: PG912_00965; purine-nucleoside phosphorylase: deoD.
  IDP <=> ITP. ATP + IDP <=> ADP + ITP (R00722, EC 2.7.4.6). Catalysed by nucleoside-diphosphate kinase: PG912_04120.
  Deoxyadenosine => dAMP. ATP + Deoxyadenosine <=> ADP + dAMP (R02089, EC 2.7.1.76). Catalysed by deoxyadenosine/deoxycytidine kinase: PG912_02640.
  Deoxyadenosine <=> Adenine. Deoxyadenosine + Orthophosphate <=> Adenine + 2-Deoxy-D-ribose 1-phosphate (R02557, EC 2.4.2.1). Catalysed by purine-nucleoside phosphorylase: PG912_00965; purine-nucleoside phosphorylase: deoD.

[Modules complete in this genome]
  Guanine ribonucleotide biosynthesis, IMP => GDP,GTP (M00050)
  Pyrimidine ribonucleotide biosynthesis, UMP => UDP/UTP,CDP/CTP (M00052)
  Deoxyribonucleotide biosynthesis, ADP/GDP/CDP/UDP => dATP/dGTP/dCTP/dUTP (M00053)
